Pathway: Metabolic pathways - Mycobacterium sp. EPa45 (part 1 of 9)
KEGG pathway mye01100
Organism: Mycobacterium sp. EPa45 (Prokaryotes > Bacteria > Actinomycetota > Mycobacterium)
The steps and any description are KEGG's general ones. This genome's genes are matched to them by orthology.
Class: Pathway map

Fatty acid biosynthesis, elongation (module M00083, complete in this genome)
Step 1: Acetyl-[acyl-carrier protein] + Malonyl-[acyl-carrier protein] <=> Acetoacetyl-[acp]. Acetyl-[acyl-carrier protein] + Malonyl-[acyl-carrier protein] <=> Acetoacetyl-[acp] + CO2 + Acyl-carrier protein (R04355, EC 2.3.1.-). Catalysed by fatty acid synthase, bacteria type: AB431_21215.
Step 2: Acetoacetyl-[acp] <=> (3R)-3-Hydroxybutanoyl-[acyl-carrier protein]. (3R)-3-Hydroxybutanoyl-[acyl-carrier protein] + NADP+ <=> Acetoacetyl-[acp] + NADPH + H+ (R04533, EC 1.1.1.100, 2.3.1.-). Catalysed by 3-oxoacyl-[acyl-carrier protein] reductase: AB431_00390, AB431_00485, fabG (AB431_01985), AB431_06430, AB431_13245, AB431_14145, AB431_14405, AB431_14410, AB431_15150, AB431_15990, AB431_20735, AB431_24450, AB431_24510, AB431_25040, AB431_25120, AB431_25155, AB431_25790, AB431_25815, AB431_25845, AB431_26495, AB431_27245; fatty acid synthase, bacteria type: AB431_21215.
Step 3: (3R)-3-Hydroxybutanoyl-[acyl-carrier protein] <=> But-2-enoyl-[acyl-carrier protein]. (3R)-3-Hydroxybutanoyl-[acyl-carrier protein] <=> But-2-enoyl-[acyl-carrier protein] + H2O (R04428, EC 2.3.1.-). Catalysed by fatty acid synthase, bacteria type: AB431_21215.
Step 4: But-2-enoyl-[acyl-carrier protein] <=> Butyryl-[acp]. Butyryl-[acp] + NAD+ <=> But-2-enoyl-[acyl-carrier protein] + NADH + H+ (R04429, EC 1.3.1.9, 2.3.1.-). Catalysed by enoyl-[acyl-carrier protein] reductase II: AB431_11010; fatty acid synthase, bacteria type: AB431_21215.
Step 5: Butyryl-[acp] + Malonyl-[acyl-carrier protein] <=> 3-Oxohexanoyl-[acp]. Butyryl-[acp] + Malonyl-[acyl-carrier protein] <=> 3-Oxohexanoyl-[acp] + CO2 + Acyl-carrier protein (R04952, EC 2.3.1.-). Catalysed by fatty acid synthase, bacteria type: AB431_21215.
Step 6: 3-Oxohexanoyl-[acp] <=> (3R)-3-Hydroxyhexanoyl-[acyl-carrier protein]. (3R)-3-Hydroxyhexanoyl-[acyl-carrier protein] + NADP+ <=> 3-Oxohexanoyl-[acp] + NADPH + H+ (R04953, EC 1.1.1.100, 2.3.1.-). Catalysed by 3-oxoacyl-[acyl-carrier protein] reductase: AB431_00390, AB431_00485, fabG, AB431_06430, AB431_13245, AB431_14145, AB431_14405, AB431_14410, AB431_15150, AB431_15990, AB431_20735, AB431_24450, AB431_24510, AB431_25040, AB431_25120, AB431_25155, AB431_25790, AB431_25815, AB431_25845, AB431_26495, AB431_27245; fatty acid synthase, bacteria type: AB431_21215.
Step 7: (3R)-3-Hydroxyhexanoyl-[acyl-carrier protein] <=> trans-Hex-2-enoyl-[acp]. (3R)-3-Hydroxyhexanoyl-[acyl-carrier protein] <=> trans-Hex-2-enoyl-[acp] + H2O (R04954, EC 2.3.1.-). Catalysed by fatty acid synthase, bacteria type: AB431_21215.
Step 8: trans-Hex-2-enoyl-[acp] <=> Hexanoyl-[acp]. Hexanoyl-[acp] + NAD+ <=> trans-Hex-2-enoyl-[acp] + NADH + H+ (R04955, EC 1.3.1.9, 2.3.1.-). Catalysed by enoyl-[acyl-carrier protein] reductase II: AB431_11010; fatty acid synthase, bacteria type: AB431_21215.
Step 9: Hexanoyl-[acp] + Malonyl-[acyl-carrier protein] <=> 3-Oxooctanoyl-[acp]. Hexanoyl-[acp] + Malonyl-[acyl-carrier protein] <=> 3-Oxooctanoyl-[acp] + CO2 + Acyl-carrier protein (R04957, EC 2.3.1.-). Catalysed by fatty acid synthase, bacteria type: AB431_21215.
Step 10: 3-Oxooctanoyl-[acp] <=> (3R)-3-Hydroxyoctanoyl-[acyl-carrier protein]. (3R)-3-Hydroxyoctanoyl-[acyl-carrier protein] + NADP+ <=> 3-Oxooctanoyl-[acp] + NADPH + H+ (R04536, EC 1.1.1.100, 2.3.1.-). Catalysed by 3-oxoacyl-[acyl-carrier protein] reductase: AB431_00390, AB431_00485, fabG, AB431_06430, AB431_13245, AB431_14145, AB431_14405, AB431_14410, AB431_15150, AB431_15990, AB431_20735, AB431_24450, AB431_24510, AB431_25040, AB431_25120, AB431_25155, AB431_25790, AB431_25815, AB431_25845, AB431_26495, AB431_27245; fatty acid synthase, bacteria type: AB431_21215.
Step 11: (3R)-3-Hydroxyoctanoyl-[acyl-carrier protein] <=> trans-Oct-2-enoyl-[acp]. (3R)-3-Hydroxyoctanoyl-[acyl-carrier protein] <=> trans-Oct-2-enoyl-[acp] + H2O (R04537, EC 2.3.1.-). Catalysed by fatty acid synthase, bacteria type: AB431_21215.
Step 12: trans-Oct-2-enoyl-[acp] <=> Octanoyl-[acp]. Octanoyl-[acp] + NAD+ <=> trans-Oct-2-enoyl-[acp] + NADH + H+ (R04958, EC 1.3.1.9, 2.3.1.-). Catalysed by enoyl-[acyl-carrier protein] reductase II: AB431_11010; fatty acid synthase, bacteria type: AB431_21215.
Step 13: Octanoyl-[acp] + Malonyl-[acyl-carrier protein] <=> 3-Oxodecanoyl-[acp]. Octanoyl-[acp] + Malonyl-[acyl-carrier protein] <=> 3-Oxodecanoyl-[acp] + CO2 + Acyl-carrier protein (R04960, EC 2.3.1.-). Catalysed by fatty acid synthase, bacteria type: AB431_21215.
Step 14: 3-Oxodecanoyl-[acp] <=> (3R)-3-Hydroxydecanoyl-[acyl-carrier protein]. (3R)-3-Hydroxydecanoyl-[acyl-carrier protein] + NADP+ <=> 3-Oxodecanoyl-[acp] + NADPH (R04534, EC 1.1.1.100, 2.3.1.-). Catalysed by 3-oxoacyl-[acyl-carrier protein] reductase: AB431_00390, AB431_00485, fabG, AB431_06430, AB431_13245, AB431_14145, AB431_14405, AB431_14410, AB431_15150, AB431_15990, AB431_20735, AB431_24450, AB431_24510, AB431_25040, AB431_25120, AB431_25155, AB431_25790, AB431_25815, AB431_25845, AB431_26495, AB431_27245; fatty acid synthase, bacteria type: AB431_21215.
Step 15: (3R)-3-Hydroxydecanoyl-[acyl-carrier protein] <=> trans-Dec-2-enoyl-[acp]. (3R)-3-Hydroxydecanoyl-[acyl-carrier protein] <=> trans-Dec-2-enoyl-[acp] + H2O (R04535, EC 2.3.1.-). Catalysed by fatty acid synthase, bacteria type: AB431_21215.
Step 16: trans-Dec-2-enoyl-[acp] <=> Decanoyl-[acp]. Decanoyl-[acp] + NAD+ <=> trans-Dec-2-enoyl-[acp] + NADH + H+ (R04961, EC 1.3.1.9, 2.3.1.-). Catalysed by enoyl-[acyl-carrier protein] reductase II: AB431_11010; fatty acid synthase, bacteria type: AB431_21215.
Step 17: Decanoyl-[acp] + Malonyl-[acyl-carrier protein] <=> 3-Oxododecanoyl-[acp]. Decanoyl-[acp] + Malonyl-[acyl-carrier protein] <=> 3-Oxododecanoyl-[acp] + CO2 + Acyl-carrier protein (R04963, EC 2.3.1.-). Catalysed by fatty acid synthase, bacteria type: AB431_21215.
Step 18: 3-Oxododecanoyl-[acp] <=> (3R)-3-Hydroxydodecanoyl-[acyl-carrier protein]. (3R)-3-Hydroxydodecanoyl-[acyl-carrier protein] + NADP+ <=> 3-Oxododecanoyl-[acp] + NADPH + H+ (R04964, EC 1.1.1.100, 2.3.1.-). Catalysed by 3-oxoacyl-[acyl-carrier protein] reductase: AB431_00390, AB431_00485, fabG, AB431_06430, AB431_13245, AB431_14145, AB431_14405, AB431_14410, AB431_15150, AB431_15990, AB431_20735, AB431_24450, AB431_24510, AB431_25040, AB431_25120, AB431_25155, AB431_25790, AB431_25815, AB431_25845, AB431_26495, AB431_27245; fatty acid synthase, bacteria type: AB431_21215.
Step 19: (3R)-3-Hydroxydodecanoyl-[acyl-carrier protein] <=> trans-Dodec-2-enoyl-[acp]. (3R)-3-Hydroxydodecanoyl-[acyl-carrier protein] <=> trans-Dodec-2-enoyl-[acp] + H2O (R04965, EC 2.3.1.-). Catalysed by fatty acid synthase, bacteria type: AB431_21215.
Step 20: trans-Dodec-2-enoyl-[acp] <=> Dodecanoyl-[acyl-carrier protein]. Dodecanoyl-[acyl-carrier protein] + NAD+ <=> trans-Dodec-2-enoyl-[acp] + NADH + H+ (R04724, EC 1.3.1.9, 2.3.1.-). Catalysed by enoyl-[acyl-carrier protein] reductase II: AB431_11010; fatty acid synthase, bacteria type: AB431_21215.
Step 21: Dodecanoyl-[acyl-carrier protein] + Malonyl-[acyl-carrier protein] <=> 3-Oxotetradecanoyl-[acp]. Dodecanoyl-[acyl-carrier protein] + Malonyl-[acyl-carrier protein] <=> 3-Oxotetradecanoyl-[acp] + CO2 + Acyl-carrier protein (R04726, EC 2.3.1.-). Catalysed by fatty acid synthase, bacteria type: AB431_21215.
Step 22: 3-Oxotetradecanoyl-[acp] <=> (3R)-3-Hydroxytetradecanoyl-[acyl-carrier protein]. (3R)-3-Hydroxytetradecanoyl-[acyl-carrier protein] + NADP+ <=> 3-Oxotetradecanoyl-[acp] + NADPH + H+ (R04566, EC 1.1.1.100, 2.3.1.-). Catalysed by 3-oxoacyl-[acyl-carrier protein] reductase: AB431_00390, AB431_00485, fabG, AB431_06430, AB431_13245, AB431_14145, AB431_14405, AB431_14410, AB431_15150, AB431_15990, AB431_20735, AB431_24450, AB431_24510, AB431_25040, AB431_25120, AB431_25155, AB431_25790, AB431_25815, AB431_25845, AB431_26495, AB431_27245; fatty acid synthase, bacteria type: AB431_21215.
Step 23: (3R)-3-Hydroxytetradecanoyl-[acyl-carrier protein] <=> trans-Tetradec-2-enoyl-[acp]. (3R)-3-Hydroxytetradecanoyl-[acyl-carrier protein] <=> trans-Tetradec-2-enoyl-[acp] + H2O (R04568, EC 2.3.1.-). Catalysed by fatty acid synthase, bacteria type: AB431_21215.
Step 24: trans-Tetradec-2-enoyl-[acp] <=> Tetradecanoyl-[acp]. Tetradecanoyl-[acp] + NAD+ <=> trans-Tetradec-2-enoyl-[acp] + NADH + H+ (R04966, EC 1.3.1.9, 2.3.1.-). Catalysed by enoyl-[acyl-carrier protein] reductase II: AB431_11010; fatty acid synthase, bacteria type: AB431_21215.
Step 25: Tetradecanoyl-[acp] + Malonyl-[acyl-carrier protein] <=> 3-Oxohexadecanoyl-[acp]. Tetradecanoyl-[acp] + Malonyl-[acyl-carrier protein] <=> 3-Oxohexadecanoyl-[acp] + CO2 + Acyl-carrier protein (R04968, EC 2.3.1.-). Catalysed by fatty acid synthase, bacteria type: AB431_21215.
Step 26: 3-Oxohexadecanoyl-[acp] <=> (3R)-3-Hydroxypalmitoyl-[acyl-carrier protein]. (3R)-3-Hydroxypalmitoyl-[acyl-carrier protein] + NADP+ <=> 3-Oxohexadecanoyl-[acp] + NADPH + H+ (R04543, EC 1.1.1.100, 2.3.1.-). Catalysed by 3-oxoacyl-[acyl-carrier protein] reductase: AB431_00390, AB431_00485, fabG, AB431_06430, AB431_13245, AB431_14145, AB431_14405, AB431_14410, AB431_15150, AB431_15990, AB431_20735, AB431_24450, AB431_24510, AB431_25040, AB431_25120, AB431_25155, AB431_25790, AB431_25815, AB431_25845, AB431_26495, AB431_27245; fatty acid synthase, bacteria type: AB431_21215.
Step 27: (3R)-3-Hydroxypalmitoyl-[acyl-carrier protein] <=> trans-Hexadec-2-enoyl-[acp]. (3R)-3-Hydroxypalmitoyl-[acyl-carrier protein] <=> trans-Hexadec-2-enoyl-[acp] + H2O (R04544, EC 2.3.1.-). Catalysed by fatty acid synthase, bacteria type: AB431_21215.
Step 28: trans-Hexadec-2-enoyl-[acp] <=> Hexadecanoyl-[acp]. Hexadecanoyl-[acp] + NAD+ <=> trans-Hexadec-2-enoyl-[acp] + NADH + H+ (R04969, EC 1.3.1.9, 2.3.1.-). Catalysed by enoyl-[acyl-carrier protein] reductase II: AB431_11010; fatty acid synthase, bacteria type: AB431_21215.

beta-Oxidation (module M00087, complete in this genome)
Step 1: Palmitoyl-CoA <=> trans-Hexadec-2-enoyl-CoA. Palmitoyl-CoA + FAD <=> trans-Hexadec-2-enoyl-CoA + FADH2 (R01279, EC 1.3.3.6, 1.3.8.7, 1.3.8.8). Catalysed by acyl-CoA oxidase: AB431_19715; acyl-CoA dehydrogenase: AB431_00705, AB431_01030, AB431_01385, AB431_01860, AB431_02730, AB431_08785, AB431_08900, AB431_12980, AB431_15140, AB431_21255, AB431_21545, AB431_21770, AB431_21785, AB431_23995, AB431_27780, AB431_27850; long-chain-acyl-CoA dehydrogenase: AB431_11805.
Step 2: trans-Hexadec-2-enoyl-CoA <=> (S)-3-Hydroxyhexadecanoyl-CoA. (S)-3-Hydroxyhexadecanoyl-CoA <=> trans-Hexadec-2-enoyl-CoA + H2O (R04738, EC 4.2.1.17). Catalysed by enoyl-CoA hydratase: AB431_06215, AB431_10095, AB431_13560, AB431_21035; 3-hydroxyacyl-CoA dehydrogenase / enoyl-CoA hydratase / 3-hydroxybutyryl-CoA epimerase: AB431_24730.
Step 3: (S)-3-Hydroxyhexadecanoyl-CoA <=> 3-Oxopalmitoyl-CoA. (S)-3-Hydroxyhexadecanoyl-CoA + NAD+ <=> 3-Oxopalmitoyl-CoA + NADH + H+ (R04737, EC 1.1.1.35). Catalysed by 3-hydroxyacyl-CoA dehydrogenase / enoyl-CoA hydratase / 3-hydroxybutyryl-CoA epimerase: AB431_24730.
Step 4: 3-Oxopalmitoyl-CoA <=> Tetradecanoyl-CoA + Acetyl-CoA. Tetradecanoyl-CoA + Acetyl-CoA <=> CoA + 3-Oxopalmitoyl-CoA (R03991, EC 2.3.1.16). Catalysed by acetyl-CoA acyltransferase: AB431_21840, AB431_25055, AB431_26420, AB431_26485, AB431_06155, AB431_06610, AB431_12910, AB431_15915, AB431_21775.
Step 5: Tetradecanoyl-CoA <=> trans-Tetradec-2-enoyl-CoA. Tetradecanoyl-CoA + FAD <=> trans-Tetradec-2-enoyl-CoA + FADH2 (R03990, EC 1.3.3.6, 1.3.8.7, 1.3.8.8). Catalysed by acyl-CoA oxidase: AB431_19715; acyl-CoA dehydrogenase: AB431_00705, AB431_01030, AB431_01385, AB431_01860, AB431_02730, AB431_08785, AB431_08900, AB431_12980, AB431_15140, AB431_21255, AB431_21545, AB431_21770, AB431_21785, AB431_23995, AB431_27780, AB431_27850; long-chain-acyl-CoA dehydrogenase: AB431_11805.
Step 6: trans-Tetradec-2-enoyl-CoA <=> (S)-3-Hydroxytetradecanoyl-CoA. (S)-3-Hydroxytetradecanoyl-CoA <=> trans-Tetradec-2-enoyl-CoA + H2O (R04740, EC 4.2.1.17). Catalysed by enoyl-CoA hydratase: AB431_06215, AB431_10095, AB431_13560, AB431_21035; 3-hydroxyacyl-CoA dehydrogenase / enoyl-CoA hydratase / 3-hydroxybutyryl-CoA epimerase: AB431_24730.
Step 7: (S)-3-Hydroxytetradecanoyl-CoA <=> 3-Oxotetradecanoyl-CoA. (S)-3-Hydroxytetradecanoyl-CoA + NAD+ <=> 3-Oxotetradecanoyl-CoA + NADH (R04739, EC 1.1.1.35). Catalysed by 3-hydroxyacyl-CoA dehydrogenase / enoyl-CoA hydratase / 3-hydroxybutyryl-CoA epimerase: AB431_24730.
Step 8: 3-Oxotetradecanoyl-CoA <=> Lauroyl-CoA + Acetyl-CoA. Lauroyl-CoA + Acetyl-CoA <=> CoA + 3-Oxotetradecanoyl-CoA (R03858, EC 2.3.1.16). Catalysed by acetyl-CoA acyltransferase: AB431_21840, AB431_25055, AB431_26420, AB431_26485, AB431_06155, AB431_06610, AB431_12910, AB431_15915, AB431_21775.
Step 9: Lauroyl-CoA <=> 2-trans-Dodecenoyl-CoA. Lauroyl-CoA + FAD <=> 2-trans-Dodecenoyl-CoA + FADH2 (R03857, EC 1.3.3.6, 1.3.8.7, 1.3.8.8). Catalysed by acyl-CoA oxidase: AB431_19715; acyl-CoA dehydrogenase: AB431_00705, AB431_01030, AB431_01385, AB431_01860, AB431_02730, AB431_08785, AB431_08900, AB431_12980, AB431_15140, AB431_21255, AB431_21545, AB431_21770, AB431_21785, AB431_23995, AB431_27780, AB431_27850; long-chain-acyl-CoA dehydrogenase: AB431_11805.
Step 10: 2-trans-Dodecenoyl-CoA <=> (S)-3-Hydroxydodecanoyl-CoA. (S)-3-Hydroxydodecanoyl-CoA <=> 2-trans-Dodecenoyl-CoA + H2O (R04170, EC 4.2.1.17). Catalysed by enoyl-CoA hydratase: AB431_06215, AB431_10095, AB431_13560, AB431_21035; 3-hydroxyacyl-CoA dehydrogenase / enoyl-CoA hydratase / 3-hydroxybutyryl-CoA epimerase: AB431_24730.
Step 11: (S)-3-Hydroxydodecanoyl-CoA <=> 3-Oxododecanoyl-CoA. (S)-3-Hydroxydodecanoyl-CoA + NAD+ <=> 3-Oxododecanoyl-CoA + NADH + H+ (R04741, EC 1.1.1.35). Catalysed by 3-hydroxyacyl-CoA dehydrogenase / enoyl-CoA hydratase / 3-hydroxybutyryl-CoA epimerase: AB431_24730.
Step 12: 3-Oxododecanoyl-CoA <=> Decanoyl-CoA + Acetyl-CoA. Decanoyl-CoA + Acetyl-CoA <=> CoA + 3-Oxododecanoyl-CoA (R04742, EC 2.3.1.16). Catalysed by acetyl-CoA acyltransferase: AB431_21840, AB431_25055, AB431_26420, AB431_26485, AB431_06155, AB431_06610, AB431_12910, AB431_15915, AB431_21775.
Step 13: Decanoyl-CoA <=> trans-Dec-2-enoyl-CoA. Decanoyl-CoA + FAD <=> trans-Dec-2-enoyl-CoA + FADH2 (R04754, EC 1.3.3.6, 1.3.8.7, 1.3.8.8). Catalysed by acyl-CoA oxidase: AB431_19715; acyl-CoA dehydrogenase: AB431_00705, AB431_01030, AB431_01385, AB431_01860, AB431_02730, AB431_08785, AB431_08900, AB431_12980, AB431_15140, AB431_21255, AB431_21545, AB431_21770, AB431_21785, AB431_23995, AB431_27780, AB431_27850; long-chain-acyl-CoA dehydrogenase: AB431_11805.
Step 14: trans-Dec-2-enoyl-CoA <=> (S)-Hydroxydecanoyl-CoA. (S)-Hydroxydecanoyl-CoA <=> trans-Dec-2-enoyl-CoA + H2O (R04744, EC 4.2.1.17). Catalysed by enoyl-CoA hydratase: AB431_06215, AB431_10095, AB431_13560, AB431_21035; 3-hydroxyacyl-CoA dehydrogenase / enoyl-CoA hydratase / 3-hydroxybutyryl-CoA epimerase: AB431_24730.
Step 15: (S)-Hydroxydecanoyl-CoA <=> 3-Oxodecanoyl-CoA. Reaction R04743. No gene is listed for this step.
Step 16: 3-Oxodecanoyl-CoA <=> Octanoyl-CoA + Acetyl-CoA. Octanoyl-CoA + Acetyl-CoA <=> CoA + 3-Oxodecanoyl-CoA (R03778, EC 2.3.1.16). Catalysed by acetyl-CoA acyltransferase: AB431_21840, AB431_25055, AB431_26420, AB431_26485, AB431_06155, AB431_06610, AB431_12910, AB431_15915, AB431_21775.
Step 17: Octanoyl-CoA <=> trans-Oct-2-enoyl-CoA. Octanoyl-CoA + FAD <=> trans-Oct-2-enoyl-CoA + FADH2 (R03777, EC 1.3.3.6, 1.3.8.7, 1.3.8.8). Catalysed by acyl-CoA oxidase: AB431_19715; acyl-CoA dehydrogenase: AB431_00705, AB431_01030, AB431_01385, AB431_01860, AB431_02730, AB431_08785, AB431_08900, AB431_12980, AB431_15140, AB431_21255, AB431_21545, AB431_21770, AB431_21785, AB431_23995, AB431_27780, AB431_27850; long-chain-acyl-CoA dehydrogenase: AB431_11805.
Step 18: trans-Oct-2-enoyl-CoA <=> (S)-3-Hydroxyoctanoyl-CoA. (S)-3-Hydroxyoctanoyl-CoA <=> trans-Oct-2-enoyl-CoA + H2O (R04746, EC 4.2.1.17). Catalysed by enoyl-CoA hydratase: AB431_06215, AB431_10095, AB431_13560, AB431_21035; 3-hydroxyacyl-CoA dehydrogenase / enoyl-CoA hydratase / 3-hydroxybutyryl-CoA epimerase: AB431_24730.
Step 19: (S)-3-Hydroxyoctanoyl-CoA <=> 3-Oxooctanoyl-CoA. (S)-3-Hydroxyoctanoyl-CoA + NAD+ <=> 3-Oxooctanoyl-CoA + NADH + H+ (R04745, EC 1.1.1.35). Catalysed by 3-hydroxyacyl-CoA dehydrogenase / enoyl-CoA hydratase / 3-hydroxybutyryl-CoA epimerase: AB431_24730.
Step 20: 3-Oxooctanoyl-CoA <=> Hexanoyl-CoA + Acetyl-CoA. Hexanoyl-CoA + Acetyl-CoA <=> CoA + 3-Oxooctanoyl-CoA (R04747, EC 2.3.1.16). Catalysed by acetyl-CoA acyltransferase: AB431_21840, AB431_25055, AB431_26420, AB431_26485, AB431_06155, AB431_06610, AB431_12910, AB431_15915, AB431_21775.
Step 21: Hexanoyl-CoA <=> trans-Hex-2-enoyl-CoA. Hexanoyl-CoA + FAD <=> trans-Hex-2-enoyl-CoA + FADH2 (R04751, EC 1.3.3.6, 1.3.8.7, 1.3.8.8). Catalysed by acyl-CoA oxidase: AB431_19715; acyl-CoA dehydrogenase: AB431_00705, AB431_01030, AB431_01385, AB431_01860, AB431_02730, AB431_08785, AB431_08900, AB431_12980, AB431_15140, AB431_21255, AB431_21545, AB431_21770, AB431_21785, AB431_23995, AB431_27780, AB431_27850; long-chain-acyl-CoA dehydrogenase: AB431_11805.
Step 22: trans-Hex-2-enoyl-CoA <=> (S)-Hydroxyhexanoyl-CoA. (S)-Hydroxyhexanoyl-CoA <=> trans-Hex-2-enoyl-CoA + H2O (R04749, EC 4.2.1.17). Catalysed by enoyl-CoA hydratase: AB431_06215, AB431_10095, AB431_13560, AB431_21035; 3-hydroxyacyl-CoA dehydrogenase / enoyl-CoA hydratase / 3-hydroxybutyryl-CoA epimerase: AB431_24730.
Step 23: (S)-Hydroxyhexanoyl-CoA <=> 3-Oxohexanoyl-CoA. (S)-Hydroxyhexanoyl-CoA + NAD+ <=> 3-Oxohexanoyl-CoA + NADH + H+ (R04748, EC 1.1.1.35). Catalysed by 3-hydroxyacyl-CoA dehydrogenase / enoyl-CoA hydratase / 3-hydroxybutyryl-CoA epimerase: AB431_24730.
Step 24: 3-Oxohexanoyl-CoA <=> Butanoyl-CoA + Acetyl-CoA. Acetyl-CoA + Butanoyl-CoA <=> CoA + 3-Oxohexanoyl-CoA (R01177, EC 2.3.1.16, 2.3.1.9). Catalysed by acetyl-CoA C-acetyltransferase: AB431_01990, AB431_06235, AB431_07365, AB431_16825, AB431_21555, AB431_21640, AB431_21840, AB431_22120, AB431_24075, AB431_24305, AB431_24735, AB431_24975, AB431_25055, AB431_25115, AB431_26290, AB431_26420, AB431_26485; acetyl-CoA acyltransferase: AB431_21840, AB431_25055, AB431_26420, AB431_26485, AB431_06155, AB431_06610, AB431_12910, AB431_15915, AB431_21775.
Step 25: Butanoyl-CoA <=> Crotonoyl-CoA. Butanoyl-CoA + FAD <=> FADH2 + Crotonoyl-CoA (R01175, EC 1.3.3.6, 1.3.8.7). Catalysed by acyl-CoA oxidase: AB431_19715; acyl-CoA dehydrogenase: AB431_00705, AB431_01030, AB431_01385, AB431_01860, AB431_02730, AB431_08785, AB431_08900, AB431_12980, AB431_15140, AB431_21255, AB431_21545, AB431_21770, AB431_21785, AB431_23995, AB431_27780, AB431_27850.
Step 26: Crotonoyl-CoA <=> (S)-3-Hydroxybutanoyl-CoA. (S)-3-Hydroxybutanoyl-CoA <=> Crotonoyl-CoA + H2O (R03026, EC 4.2.1.150, 4.2.1.17). Catalysed by enoyl-CoA hydratase: AB431_06215, AB431_10095, AB431_13560, AB431_21035; short-chain-enoyl-CoA hydratase: AB431_25740; 3-hydroxyacyl-CoA dehydrogenase / enoyl-CoA hydratase / 3-hydroxybutyryl-CoA epimerase: AB431_24730.
Step 27: (S)-3-Hydroxybutanoyl-CoA <=> Acetoacetyl-CoA. (S)-3-Hydroxybutanoyl-CoA + NAD+ <=> Acetoacetyl-CoA + NADH + H+ (R01975, EC 1.1.1.35). Catalysed by 3-hydroxyacyl-CoA dehydrogenase / enoyl-CoA hydratase / 3-hydroxybutyryl-CoA epimerase: AB431_24730.
Step 28: Acetoacetyl-CoA <=> Acetyl-CoA. 2 Acetyl-CoA <=> CoA + Acetoacetyl-CoA (R00238, EC 2.3.1.16, 2.3.1.9). Catalysed by acetyl-CoA C-acetyltransferase: AB431_01990, AB431_06235, AB431_07365, AB431_16825, AB431_21555, AB431_21640, AB431_21840, AB431_22120, AB431_24075, AB431_24305, AB431_24735, AB431_24975, AB431_25055, AB431_25115, AB431_26290, AB431_26420, AB431_26485; acetyl-CoA acyltransferase: AB431_21840, AB431_25055, AB431_26420, AB431_26485, AB431_06155, AB431_06610, AB431_12910, AB431_15915, AB431_21775.

Citrate cycle (TCA cycle, Krebs cycle) (module M00009, complete in this genome)
Step 1: Acetyl-CoA + Oxaloacetate <=> Citrate. Citrate + CoA <=> Acetyl-CoA + H2O + Oxaloacetate (R00351, EC 2.3.3.1). Catalysed by citrate synthase: AB431_24545.
Step 2: Citrate <=> Isocitrate. Citrate <=> cis-Aconitate + H2O (R01325, EC 4.2.1.3). Catalysed by aconitate hydratase: acnA (AB431_13580). Then: Isocitrate <=> cis-Aconitate + H2O (R01900, EC 4.2.1.3). Catalysed by aconitate hydratase: acnA. Alternatively: Citrate <=> Isocitrate (R01324, EC 4.2.1.3). Catalysed by aconitate hydratase: acnA.
Step 3: Isocitrate <=> 2-Oxoglutarate. Isocitrate + NADP+ <=> Oxalosuccinate + NADPH + H+ (R01899, EC 1.1.1.42). Catalysed by isocitrate dehydrogenase: AB431_07270. Then: Oxalosuccinate <=> 2-Oxoglutarate + CO2 (R00268, EC 1.1.1.42). Catalysed by isocitrate dehydrogenase: AB431_07270. Alternatively: Isocitrate + NADP+ <=> 2-Oxoglutarate + CO2 + NADPH + H+ (R00267, EC 1.1.1.42). Catalysed by isocitrate dehydrogenase: AB431_07270.
Step 4: 2-Oxoglutarate + Enzyme N6-(lipoyl)lysine => [Dihydrolipoyllysine-residue succinyltransferase] S-succinyldihydrolipoyllysine. 2-Oxoglutarate + Thiamin diphosphate <=> 3-Carboxy-1-hydroxypropyl-ThPP + CO2 (R00621, EC 1.2.4.2). Catalysed by multifunctional 2-oxoglutarate metabolism enzyme: kgd (AB431_22955). Then: 3-Carboxy-1-hydroxypropyl-ThPP + Enzyme N6-(lipoyl)lysine <=> [Dihydrolipoyllysine-residue succinyltransferase] S-succinyldihydrolipoyllysine + Thiamin diphosphate (R03316, EC 1.2.4.2). Catalysed by multifunctional 2-oxoglutarate metabolism enzyme: kgd. Alternatively: 2-Oxoglutarate + Enzyme N6-(lipoyl)lysine <=> [Dihydrolipoyllysine-residue succinyltransferase] S-succinyldihydrolipoyllysine + CO2 (R01700, EC 1.2.4.2). Catalysed by multifunctional 2-oxoglutarate metabolism enzyme: kgd.
Step 5: [Dihydrolipoyllysine-residue succinyltransferase] S-succinyldihydrolipoyllysine => Succinyl-CoA + Enzyme N6-(dihydrolipoyl)lysine. Succinyl-CoA + Enzyme N6-(dihydrolipoyl)lysine <=> CoA + [Dihydrolipoyllysine-residue succinyltransferase] S-succinyldihydrolipoyllysine (R02570, EC 2.3.1.61). Catalysed by multifunctional 2-oxoglutarate metabolism enzyme: kgd.
Step 6: Enzyme N6-(dihydrolipoyl)lysine <=> Enzyme N6-(lipoyl)lysine. Enzyme N6-(dihydrolipoyl)lysine + NAD+ <=> Enzyme N6-(lipoyl)lysine + NADH + H+ (R07618, EC 1.8.1.4). Catalysed by dihydrolipoyl dehydrogenase: AB431_03635.
  Alternative to steps 4-5: 2-Oxoglutarate <=> Succinyl-CoA. 2 Reduced ferredoxin + Succinyl-CoA + CO2 + 2 H+ <=> 2 Oxidized ferredoxin + 2-Oxoglutarate + CoA (R01197, EC 1.2.7.11, 1.2.7.3). Catalysed by 2-oxoglutarate/2-oxoacid ferredoxin oxidoreductase subunit alpha: AB431_20320; 2-oxoglutarate/2-oxoacid ferredoxin oxidoreductase subunit beta: AB431_20315.
Step 7: Succinyl-CoA <=> Succinate. ATP + Succinate + CoA <=> ADP + Orthophosphate + Succinyl-CoA (R00405, EC 6.2.1.5). Catalysed by succinyl-CoA synthetase alpha subunit: AB431_24080; succinyl-CoA synthetase beta subunit: AB431_24085.
Step 8: Succinate <=> Fumarate. Quinone + Succinate <=> Hydroquinone + Fumarate (R02164, EC 1.3.5.1). Catalysed by succinate dehydrogenase flavoprotein subunit: sdhA (AB431_02045), AB431_07385, AB431_15615; succinate dehydrogenase iron-sulfur subunit: AB431_02040, AB431_07380; succinate dehydrogenase cytochrome b subunit: AB431_07395; succinate dehydrogenase membrane anchor subunit: AB431_07390.
Step 9: Fumarate <=> (S)-Malate. (S)-Malate <=> Fumarate + H2O (R01082, EC 4.2.1.2). Catalysed by fumarate hydratase, class II: aspA (AB431_06375).
Step 10: (S)-Malate <=> Oxaloacetate. (S)-Malate + Quinone <=> Oxaloacetate + Hydroquinone (R00361, EC 1.1.5.4). Catalysed by malate dehydrogenase (quinone): AB431_11255.

Pentose phosphate pathway (Pentose phosphate cycle) (module M00004, complete in this genome)
Step 1: beta-D-Glucose 6-phosphate <=> D-Glucono-1,5-lactone 6-phosphate. beta-D-Glucose 6-phosphate + NADP+ <=> D-Glucono-1,5-lactone 6-phosphate + NADPH + H+ (R02736, EC 1.1.1.363, 1.1.1.49). Catalysed by glucose-6-phosphate 1-dehydrogenase: AB431_13450, AB431_18375. Alternatively: beta-D-Glucose 6-phosphate + NAD+ <=> D-Glucono-1,5-lactone 6-phosphate + NADH + H+ (R10907, EC 1.1.1.363). Catalysed by glucose-6-phosphate 1-dehydrogenase: AB431_13450, AB431_18375.
Step 2: D-Glucono-1,5-lactone 6-phosphate <=> 6-Phospho-D-gluconate. D-Glucono-1,5-lactone 6-phosphate + H2O <=> 6-Phospho-D-gluconate (R02035, EC 3.1.1.31). Catalysed by 6-phosphogluconolactonase: AB431_13440.
Step 3: 6-Phospho-D-gluconate <=> D-Ribulose 5-phosphate. 6-Phospho-D-gluconate + NADP+ <=> D-Ribulose 5-phosphate + CO2 + NADPH + H+ (R01528, EC 1.1.1.44). Catalysed by 6-phosphogluconate dehydrogenase: AB431_00015, AB431_16970, AB431_18370. Alternatively: 6-Phospho-D-gluconate + NAD+ <=> D-Ribulose 5-phosphate + CO2 + NADH + H+ (R10221, EC 1.1.1.343). Catalysed by 6-phosphogluconate dehydrogenase: AB431_00015, AB431_16970, AB431_18370.
Step 4: D-Ribulose 5-phosphate <=> D-Xylulose 5-phosphate (R01529, EC 5.1.3.1). Catalysed by ribulose-phosphate 3-epimerase: AB431_13295.
Step 5: From the product of step 3: D-Ribulose 5-phosphate <=> D-Ribose 5-phosphate. D-Ribose 5-phosphate <=> D-Ribulose 5-phosphate (R01056, EC 5.3.1.6). Catalysed by ribose 5-phosphate isomerase B: AB431_20610.
Step 6: D-Ribose 5-phosphate + D-Xylulose 5-phosphate <=> Sedoheptulose 7-phosphate + D-Glyceraldehyde 3-phosphate. Sedoheptulose 7-phosphate + D-Glyceraldehyde 3-phosphate <=> D-Ribose 5-phosphate + D-Xylulose 5-phosphate (R01641, EC 2.2.1.1). Catalysed by transketolase: AB431_13460.
Step 7: Sedoheptulose 7-phosphate + D-Glyceraldehyde 3-phosphate <=> D-Erythrose 4-phosphate + D-Fructose 6-phosphate (R08575, EC 2.2.1.2). Catalysed by transaldolase: AB431_13455.
Step 8: D-Erythrose 4-phosphate + D-Xylulose 5-phosphate <=> D-Fructose 6-phosphate + D-Glyceraldehyde 3-phosphate. D-Fructose 6-phosphate + D-Glyceraldehyde 3-phosphate <=> D-Erythrose 4-phosphate + D-Xylulose 5-phosphate (R01067, EC 2.2.1.1). Catalysed by transketolase: AB431_13460.
Step 9: D-Fructose 6-phosphate <=> alpha-D-Glucose 6-phosphate. alpha-D-Glucose 6-phosphate <=> D-Fructose 6-phosphate (R13199, EC 5.3.1.9). Catalysed by glucose-6-phosphate isomerase: AB431_24125.
Step 10: alpha-D-Glucose 6-phosphate <=> beta-D-Glucose 6-phosphate (R02739, EC 5.3.1.9). Catalysed by glucose-6-phosphate isomerase: AB431_24125.

Valine/isoleucine biosynthesis, pyruvate => valine / 2-oxobutanoate => isoleucine (module M00019, complete in this genome)
Step 1: Pyruvate <=> (S)-2-Acetolactate. (S)-2-Acetolactate + CO2 <=> 2 Pyruvate (R00226, EC 2.2.1.6). Catalysed by acetolactate synthase I/II/III large subunit: AB431_05820, AB431_08560, AB431_10390, AB431_26235; acetolactate synthase I/III small subunit: AB431_10395.
Step 2: (S)-2-Acetolactate <=> 3-Hydroxy-3-methyl-2-oxobutanoic acid (R05071, EC 1.1.1.86). Catalysed by ketol-acid reductoisomerase: AB431_10400.
Step 3: 3-Hydroxy-3-methyl-2-oxobutanoic acid => (R)-2,3-Dihydroxy-3-methylbutanoate. (R)-2,3-Dihydroxy-3-methylbutanoate + NADP+ <=> 3-Hydroxy-3-methyl-2-oxobutanoic acid + NADPH + H+ (R04440, EC 1.1.1.86). Catalysed by ketol-acid reductoisomerase: AB431_10400.
  Alternative to steps 2-3: (S)-2-Acetolactate => (R)-2,3-Dihydroxy-3-methylbutanoate. (R)-2,3-Dihydroxy-3-methylbutanoate + NADP+ <=> (S)-2-Acetolactate + NADPH + H+ (R04439, EC 1.1.1.86). Catalysed by ketol-acid reductoisomerase: AB431_10400.
Step 4: (R)-2,3-Dihydroxy-3-methylbutanoate <=> 3-Methyl-2-oxobutanoic acid. (R)-2,3-Dihydroxy-3-methylbutanoate <=> 3-Methyl-2-oxobutanoic acid + H2O (R04441, EC 4.2.1.9). Catalysed by dihydroxy-acid dehydratase: AB431_01605.
Step 5: 3-Methyl-2-oxobutanoic acid <=> L-Valine. L-Valine + 2-Oxoglutarate <=> 3-Methyl-2-oxobutanoic acid + L-Glutamate (R01214, EC 2.6.1.42). Catalysed by branched-chain amino acid aminotransferase: AB431_04525, AB431_18880.
Step 6: New starting compound: 2-Oxobutanoate <=> (S)-2-Aceto-2-hydroxybutanoate. Pyruvate + 2-Oxobutanoate <=> (S)-2-Aceto-2-hydroxybutanoate + CO2 (R08648, EC 2.2.1.6). Catalysed by acetolactate synthase I/II/III large subunit: AB431_05820, AB431_08560, AB431_10390, AB431_26235; acetolactate synthase I/III small subunit: AB431_10395.
Step 7: (S)-2-Aceto-2-hydroxybutanoate <=> (R)-3-Hydroxy-3-methyl-2-oxopentanoate (R05069, EC 1.1.1.86). Catalysed by ketol-acid reductoisomerase: AB431_10400.
Step 8: (R)-3-Hydroxy-3-methyl-2-oxopentanoate => (R)-2,3-Dihydroxy-3-methylpentanoate. (R)-2,3-Dihydroxy-3-methylpentanoate + NADP+ <=> (R)-3-Hydroxy-3-methyl-2-oxopentanoate + NADPH + H+ (R05068, EC 1.1.1.86). Catalysed by ketol-acid reductoisomerase: AB431_10400.
Step 9: (R)-2,3-Dihydroxy-3-methylpentanoate <=> (S)-3-Methyl-2-oxopentanoic acid. (R)-2,3-Dihydroxy-3-methylpentanoate <=> (S)-3-Methyl-2-oxopentanoic acid + H2O (R05070, EC 4.2.1.9). Catalysed by dihydroxy-acid dehydratase: AB431_01605.
Step 10: (S)-3-Methyl-2-oxopentanoic acid <=> L-Isoleucine. L-Isoleucine + 2-Oxoglutarate <=> (S)-3-Methyl-2-oxopentanoic acid + L-Glutamate (R02199, EC 2.6.1.42). Catalysed by branched-chain amino acid aminotransferase: AB431_04525, AB431_18880.

Glycolysis (Embden-Meyerhof pathway), glucose => pyruvate (module M00001, complete in this genome)
Step 1: alpha-D-Glucose <=> alpha-D-Glucose 6-phosphate. ATP + alpha-D-Glucose <=> ADP + alpha-D-Glucose 6-phosphate (R01786, EC 2.7.1.2). Catalysed by glucokinase: AB431_05345. Alternatively: Polyphosphate + alpha-D-Glucose <=> Polyphosphate + alpha-D-Glucose 6-phosphate (R02189, EC 2.7.1.63). Catalysed by polyphosphate glucokinase: AB431_11910.
Step 2: alpha-D-Glucose 6-phosphate <=> D-Fructose 6-phosphate. Reaction R13199 (AB431_24125), as in step 9 of module M00004.
Step 3: D-Fructose 6-phosphate <=> D-Fructose 1,6-bisphosphate. ATP + D-Fructose 6-phosphate <=> ADP + D-Fructose 1,6-bisphosphate (R00756, EC 2.7.1.11). Catalysed by 6-phosphofructokinase 2: AB431_21285; ATP-dependent phosphofructokinase / diphosphate-dependent phosphofructokinase: AB431_10270.
